One subsystem of Ectocarpus_Saccharina_orthofinder (natJimenez/eukaryo_methods), a genome-scale metabolic model of an organism or community that the file does not name: 16 reactions and 2 genes.

reaction | equation | compartment | EC | gene rule | PMID
1-18:2-2-16:0-monogalactosyldiacylglycerol desaturase | oxygen + 2 H+ + 1-18:2-2-16:0-monogalactosyldiacylglycerol + 2 a reduced ferredoxin [iron-sulfur] cluster -> 1-18:3-2-16:0-monogalactosyldiacylglycerol + 2 an oxidized ferredoxin [iron-sulfur] cluster + 2 H2O | cytosol | - | (CBJ27526.1) or (CBJ31067.1) | -
1-18:2-2-16:1-monogalactosyldiacylglycerol desaturase | 1-18:2-2-16:1-monogalactosyldiacylglycerol + 2 a reduced ferredoxin [iron-sulfur] cluster + oxygen + 2 H+ -> 2 an oxidized ferredoxin [iron-sulfur] cluster + 1-18:3-2-16:1-monogalactosyldiacylglycerol + 2 H2O | cytosol | - | (CBJ27526.1) or (CBJ31067.1) | -
1-18:2-2-16:2-monogalactosyldiacylglycerol desaturase | 1-18:2-2-16:2-monogalactosyldiacylglycerol + oxygen + 2 a reduced ferredoxin [iron-sulfur] cluster + 2 H+ -> 1-18:3-2-16:2-monogalactosyldiacylglycerol + 2 H2O + 2 an oxidized ferredoxin [iron-sulfur] cluster | cytosol | - | (CBJ27526.1) or (CBJ31067.1) | -
1-18:3-2-16:2-monogalactosyldiacylglycerol desaturase | 1-18:3-2-16:2-monogalactosyldiacylglycerol + oxygen + 2 a reduced ferredoxin [iron-sulfur] cluster + 2 H+ -> 2 H2O + 2 an oxidized ferredoxin [iron-sulfur] cluster + 1-18:3-2-16:3-monogalactosyldiacylglycerol | cytosol | - | (CBJ27526.1) or (CBJ31067.1) | -
1-18:1-2-16:2-monogalactosyldiacylglycerol desaturase | 2 a reduced ferredoxin [iron-sulfur] cluster + 1-18:1-2-16:2-monogalactosyldiacylglycerol + oxygen + 2 H+ -> 2 H2O + 2 an oxidized ferredoxin [iron-sulfur] cluster + 1-18:1-2-16:3-monogalactosyldiacylglycerol | cytosol | - | (CBJ27526.1) or (CBJ31067.1) | -
1-18:2-2-16:2-monogalactosyldiacylglycerol desaturase | 1-18:2-2-16:2-monogalactosyldiacylglycerol + 2 a reduced ferredoxin [iron-sulfur] cluster + oxygen + 2 H+ -> 2 H2O + 2 an oxidized ferredoxin [iron-sulfur] cluster + 1-18:2-2-16:3-monogalactosyldiacylglycerol | cytosol | - | (CBJ27526.1) or (CBJ31067.1) | -
1-18:2-2-16:3-monogalactosyldiacylglycerol desaturase | 1-18:2-2-16:3-monogalactosyldiacylglycerol + oxygen + 2 H+ + 2 a reduced ferredoxin [iron-sulfur] cluster -> 2 H2O + 2 an oxidized ferredoxin [iron-sulfur] cluster + 1-18:3-2-16:3-monogalactosyldiacylglycerol | cytosol | - | (CBJ27526.1) or (CBJ31067.1) | -
1-18:2-2-18:2-digalactosyldiacylglycerol desaturase | 1-18:2-2-18:2-digalactosyldiacylglycerol + oxygen + 2 a reduced ferredoxin [iron-sulfur] cluster + 2 H+ -> 1-18:3-2-18:2-digalactosyldiacylglycerol + 2 H2O + 2 an oxidized ferredoxin [iron-sulfur] cluster | cytosol | - | (CBJ27526.1) or (CBJ31067.1) | -
1-18:3-2-18:2-digalactosyldiacylglycerol desaturase | 2 H+ + oxygen + 2 a reduced ferredoxin [iron-sulfur] cluster + 1-18:3-2-18:2-digalactosyldiacylglycerol -> 2 an oxidized ferredoxin [iron-sulfur] cluster + 1-18:3-2-18:3-digalactosyldiacylglycerol + 2 H2O | cytosol | - | (CBJ27526.1) or (CBJ31067.1) | -
1-18:2-2-18:2-digalactosyldiacylglycerol desaturas | oxygen + 2 a reduced ferredoxin [iron-sulfur] cluster + 2 H+ + 1-18:2-2-18:2-digalactosyldiacylglycerol -> 2 an oxidized ferredoxin [iron-sulfur] cluster + 1-18:2-2-18:3-digalactosyldiacylglycerol + 2 H2O | cytosol | - | (CBJ27526.1) or (CBJ31067.1) | -
1-18:2-2-18:3-digalactosyldiacylglycerol desaturase | 2 a reduced ferredoxin [iron-sulfur] cluster + 1-18:2-2-18:3-digalactosyldiacylglycerol + oxygen + 2 H+ -> 1-18:3-2-18:3-digalactosyldiacylglycerol + 2 H2O + 2 an oxidized ferredoxin [iron-sulfur] cluster | cytosol | - | (CBJ27526.1) or (CBJ31067.1) | -
1-18:2-2-16:0-digalactosyldiacylglycerol desaturase | 1-18:2-2-16:0-digalactosyldiacylglycerol + a reduced electron acceptor + oxygen -> an oxidized electron acceptor + 1-18:3-2-16:0-digalactosyldiacylglycerol + 2 H2O | cytosol | - | (CBJ27526.1) or (CBJ31067.1) | -
1-16:0-2-18:2-digalactosyldiacylglycerol desaturase | 1-16:0-2-18:2-digalactosyldiacylglycerol + 2 a reduced ferredoxin [iron-sulfur] cluster + 2 H+ + oxygen -> 1-16:0-2-18:3-digalactosyldiacylglycerol + 2 H2O + 2 an oxidized ferredoxin [iron-sulfur] cluster | cytosol | - | (CBJ27526.1) or (CBJ31067.1) | -
1-18:2-2-18:2-monogalactosyldiacylglycerol desaturase | 1-18:2-2-18:2-monogalactosyldiacylglycerol + oxygen + 2 a reduced ferredoxin [iron-sulfur] cluster + 2 H+ -> 1-18:3-2-18:2-monogalactosyldiacylglycerol + 2 H2O + 2 an oxidized ferredoxin [iron-sulfur] cluster | cytosol | - | (CBJ27526.1) or (CBJ31067.1) | -
1-18:2-2-18:2-monogalactosyldiacylglycerol desaturase | 1-18:2-2-18:2-monogalactosyldiacylglycerol + 2 a reduced ferredoxin [iron-sulfur] cluster + oxygen + 2 H+ -> 2 an oxidized ferredoxin [iron-sulfur] cluster + 1-18:2-2-18:3-monogalactosyldiacylglycerol + 2 H2O | cytosol | - | (CBJ27526.1) or (CBJ31067.1) | -
1-18:2-2-18:3-monogalactosyldiacylglycerol desaturase | 1-18:2-2-18:3-monogalactosyldiacylglycerol + oxygen + 2 H+ + 2 a reduced ferredoxin [iron-sulfur] cluster -> 1-18:3-2-18:3-monogalactosyldiacylglycerol + 2 H2O + 2 an oxidized ferredoxin [iron-sulfur] cluster | cytosol | - | (CBJ27526.1) or (CBJ31067.1) | -

Subsystem: glycolipid desaturation